JX_bin_15_pep (JianfengLiu1/Biohydrogen_GEMs_iMeta), a genome-scale metabolic model of an organism or community that the file does not name: subsystems with one or two reactions
The model file names no subsystems; reactions are grouped by the subsystem or pathway that their identifiers have in BiGG, VMH, KEGG or MetaCyc, so a group may be only a fragment of its pathway.

1. 2-dehydropantoate formaldehyde-lyase (3-methyl-2-oxobutanoate-forming), EC 2.1.2.11, 4.1.2.12
   2-Dehydropantoate ⇌ 3-Methyl-2-oxobutanoate + Formaldehyde  (cytosol)
   Genes: JX_bin_15_GM000272
Subsystem: Pantothenate and CoA biosynthesis

1. 3-Aminopropanoate 2-oxoglutarate aminotransferase
   2-Oxoglutarate + Beta-Alanine ⇌ L-Glutamate + Malonate semialdehyde  (cytosol)
   Genes: JX_bin_15_GM000861 or JX_bin_15_GM001151
Subsystem: Alanine, aspartate and glutamate metabolism

1. 4-Aminobutyraldehyde:NAD+ oxidoreductase, EC 1.2.1.3
   4-Aminobutanal + H2O + NADP+ ⇌ 4-Aminobutanoate + 2 H+ + NADPH  (cytosol)
Subsystem: Urea cycle and metabolism of amino groups

1. Aldehyde dehydrogenase  4 hydroxyphenylacetaldehyde  NAD, EC 1.2.1.53
   4-Hydroxyphenylacetaldehyde + H2O + NAD+ ⇌ 4-Hydroxyphenylacetate + 2 H+ + NADH  (cytosol)
   Genes: JX_bin_15_GM000517
Subsystem: Aromatic Acid Breakdown

1. 4 acetamidobutyrate deacetylase, EC 3.5.1.63
   4 Acetamidobutanoate + H2O → 4-Aminobutanoate + Acetate  (cytosol)
2. Choline dehydrogenase, EC 1.1.1.1
   Choline + NAD+ → Betaine aldehyde + H+ + NADH  (cytosol)
Subsystem: Other Amino Acid Metabolism

1. Phosphoacetylglucosamine mutase, EC 5.4.2.3
   N-Acetyl-D-glucosamine 6-phosphate ⇌ N-Acetyl-D-glucosamine 1-phosphate  (cytosol)
Subsystem: Aminosugars metabolism

1. Acetyl-CoA synthase (propionate), EC 6.2.1.17
   ATP + CoA + Propionate (n-C3:0) → AMP + Propanoyl-CoA + Diphosphate  (cytosol)
   Genes: JX_bin_15_GM000466
2. Propionyl-CoA carboxylase, EC 6.4.1.3
   ATP + Bicarbonate + Propanoyl-CoA → ADP + H+ + (S)-Methylmalonyl-CoA + Phosphate  (cytosol)
   Genes: JX_bin_15_GM000392 or JX_bin_15_GM000475
Subsystem: Propanoate metabolism

1. Acetoin dehydrogenase
   R Acetoin + CoA + NAD+ → Acetaldehyde + Acetyl-CoA + H+ + NADH  (cytosol)
   Genes: JX_bin_15_GM000991 or (JX_bin_15_GM000989 and JX_bin_15_GM000990 and JX_bin_15_GM000992 and JX_bin_15_GM000993)
Subsystem: Alternate Carbon, Butanediol Metabolism

1. Adenylate kinase (d form)
   DAMP + DATP ⇌ 2 DADP  (cytosol)
   Genes: JX_bin_15_GM001070
2. ADPglucose diphosphatase, EC 3.6.1.13, 3.6.1.21, 3.6.1.9
   ADPglucose + H2O → AMP + D-Glucose 1-phosphate + 2 H+  (cytosol)
Subsystem: Nucleotides

1. 2 aminoethylphosphonate pyruvate transaminase, EC 2.6.1.37
   2-Aminoethylphosphonate + Pyruvate → Phosphonoacetaldehyde + L-Alanine + H+  (cytosol)
   Genes: JX_bin_15_GM000911
2. Phosphonoacetaldehyde hydrolase, EC 3.11.1.1
   Phosphonoacetaldehyde + H2O → Acetaldehyde + Phosphate  (cytosol)
Subsystem: aminophosphonate metabolism

1. 4 amino 5 hydroxymethyl 2 methylpyrimidine synthetase
   5-amino-1-(5-phospho-D-ribosyl)imidazole + H2O → 4-Amino-5-hydroxymethyl-2-methylpyrimidine + Glycolaldehyde + 0.5 O2 + Phosphate  (cytosol)
   Genes: JX_bin_15_GM000481
Subsystem: Coenzymes and prosthetic groups

1. Phosphoribosylaminoimidazole carboxylase, EC 4.1.1.21
   5-amino-1-(5-phospho-D-ribosyl)imidazole + CO2 ⇌ 5-amino-1-(5-phospho-D-ribosyl)imidazole-4-carboxylate + H+  (cytosol)
   Genes: JX_bin_15_GM000012
Subsystem: IMP Biosynthesis

1. Aldehyde dehydrogenase  formaldehyde  NAD, EC 1.2.1.46
   Formaldehyde + H2O + NAD+ → Formate + 2 H+ + NADH  (cytosol)
   Genes: JX_bin_15_GM000517
Subsystem: Redox Metabolism

1. Aldehyde dehydrogenase  propanal  NAD
   H2O + NAD+ + Propanal → 2 H+ + NADH + Propionate (n-C3:0)  (cytosol)
   Genes: JX_bin_15_GM000517
2. Arabinose reductase, EC 1.1.1.2, 1.1.1.21
   L-Arabinose + H+ + NADPH ⇌ L Arabinitol + NADP+  (cytosol)
   Genes: JX_bin_15_GM000808
Subsystem: Carbohydrates and related molecules

1. S-adenosylmethione:2-demthylmenaquinone methyltransferase (menaquinone 8)
   2-Demethylmenaquinone 8 + S-Adenosyl-L-methionine + H+ → S-Adenosyl-L-homocysteine + Menaquinol 8  (cytosol)
Subsystem: Ubiquinone Biosynthesis

1. Anthranilate synthase 2, EC 4.1.3.27
   Chorismate + Ammonium → Anthranilate + H2O + H+ + Pyruvate  (cytosol)
   Genes: JX_bin_15_GM000088
2. C4HP
   3-(4-Hydroxyphenyl)pyruvate + H+ ⇌ 4-Hydroxyphenylacetaldehyde + CO2  (cytosol)
Subsystem: Phenylalanine, tyrosine and tryptophan biosynthesis

1. Arabinose reductase, EC 1.1.1.2, 1.1.1.21
   L-Arabinose + H+ + NADPH → L Arabinitol + NADP+  (cytosol)
   Genes: JX_bin_15_GM000808
Subsystem: Pentose and glucuronate interconversions

1. Betaine-aldehyde dehydrogenase, EC 1.2.1.8
   Betaine aldehyde + H2O + NADP+ → Glycine betaine + 2 H+ + NADPH  (cytosol)
   Genes: JX_bin_15_GM000517
Subsystem: Alternate Carbon and Nitrogen source, Amines and Polyamines Metabolism

1. BUTCT2
   Acetoacetate + Butanoyl-CoA → Acetoacetyl-CoA + Butyrate (n-C4:0)  (cytosol)
   Genes: JX_bin_15_GM000863 and JX_bin_15_GM000864
Subsystem: Lysine degradation

1. Dihydropyrimidinase (5,6-dihydrouracil), EC 3.5.2.2
   5,6-dihydrouracil + H2O → N-Carbamoyl-beta-alanine + H+  (cytosol)
Subsystem: Pyrimidine catabolism

1. Fatty acid oxidation (tetradecanoate)
   ATP + 7 CoA + 6 FAD + 6 H2O + 6 NAD+ + Tetradecanoate (n-C14:0) → 7 Acetyl-CoA + AMP + 6 FADH2 + 6 H+ + 6 NADH + Diphosphate  (cytosol)
2. Malonyl-CoA Decarboxylase cytoplasmic, EC 4.1.1.9
   H+ + Malonyl CoA → Acetyl-CoA + CO2  (cytosol)
   Genes: JX_bin_15_GM000392
Subsystem: Fatty Acid Metabolism

1. D Fructose 1 phosphate D glyceraldehyde 3 phosphate lyase, EC 4.1.2.13
   D-Fructose 1-phosphate ⇌ Dihydroxyacetone phosphate + D-Glyceraldehyde  (cytosol)
   Genes: JX_bin_15_GM000521
Subsystem: Fructose and mannose metabolism

1. FORMATE-DEHYDROGENASE-NADP+-RXN
   Formate + NADP+ → CO2 + NADPH  (cytosol)
2. NADH dehydrogenase (ubiquinone-8 & 3.5 protons), EC 1.6.5.3
   4.5 H+ [cytosol] + NADH [cytosol] + Ubiquinone-8 [cytosol] → 3.5 H+ [extracellular space] + NAD+ [cytosol] + Ubiquinol-8 [cytosol]
Subsystem: Oxidoreduction of electron transfer metabolites

1. Ferripyoverdine complex formation  P putida KT2440 specific
   Iron (Fe3+) + Pyoverdine P putida specific ⇌ Ferrypyoverdine P putida KT2440 specific  (extracellular space)
   Genes: none (spontaneous)
Subsystem: Iron uptake and metabolism

1. Beta-fructofuranosidase
   H2O + Alpha,alpha'-Trehalose 6-phosphate ⇌ D-Fructose + D-Glucose 6-phosphate  (cytosol)
Subsystem: Starch and sucrose metabolism

1. Farnesyltranstransferase, EC 2.5.1.29
   Farnesyl diphosphate + Isopentenyl diphosphate → Geranylgeranyl diphosphate + Diphosphate  (cytosol)
   Genes: JX_bin_15_GM001314
Subsystem: Cholesterol metabolism

1. Glyceraldehyde-3-phosphate dehydrogenase
   Glyceraldehyde 3-phosphate + NAD+ + Phosphate → 3-Phospho-D-glyceroyl phosphate + NADH + H+  (cytosol)
   Genes: JX_bin_15_GM000817
Subsystem: Energy Production and Conversion

1. FGFT_1
   N1-(5-Phospho-D-ribosyl)glycinamide + H2O + 5,10-Methenyltetrahydrofolate → N2-Formyl-N1-(5-phospho-D-ribosyl)glycinamide + 2 H+ + 5,6,7,8-Tetrahydrofolate  (cytosol)
2. Glycine cleavage complex, EC 2.1.2.10
   S Aminomethyldihydrolipoylprotein CH6NS2X + 5,6,7,8-Tetrahydrofolate → Dihydrolipolprotein H2S2X + 5,10-Methylenetetrahydrofolate + Ammonium  (cytosol)
Subsystem: One carbon pool by folate

1. Glutamate dehydrogenase (NAD), EC 1.4.1.2, 1.4.1.3, 1.4.1.4
   L-Glutamate + H2O + NAD+ ⇌ 2-Oxoglutarate + 2 H+ + NADH + Ammonia  (cytosol)
   Genes: JX_bin_15_GM001115
2. Nitrite Reductase (Menaquinole-8, periplasm)
   2 H+ [periplasm] + 3 Menaquinol 8 [cytosol] + Nitrite [periplasm] → 2 H2O [periplasm] + 3 Menaquinone 8 [cytosol] + Ammonium [periplasm]
Subsystem: Nitrogen metabolism

1. D-Glyceraldehyde dehydrogenase, EC 1.2.1.3
   D-Glyceraldehyde + H2O + NAD+ → (R)-Glycerate + 2 H+ + NADH  (cytosol)
   Genes: JX_bin_15_GM000517
Subsystem: Glycerolipid metabolism

1. Glycerol kinase (reversible)
   ATP + Glycerol → ADP + Glycerol 3-phosphate + H+  (cytosol)
   Genes: JX_bin_15_GM000809
Subsystem: Lipid Metabolism

1. Glutathione hydralase (periplasmic), EC 3.4.19.13
   Reduced glutathione + H2O → Cys Gly + L-Glutamate  (cytosol)
   Genes: JX_bin_15_GM000062
Subsystem: Glutathione metabolism

1. Isocitrate dehydrogenase (NAD), EC 1.1.1.286, 1.1.1.41
   Isocitrate + NAD+ ⇌ 2-Oxoglutarate + CO2 + NADH  (cytosol)
   Genes: JX_bin_15_GM000196
Subsystem: Citrate cycle (TCA cycle)

1. Imidazoleglycerol phosphate dehydratase, EC 4.2.1.19
   D-erythro-1-(Imidazol-4-yl)glycerol 3-phosphate → H2O + 3-(Imidazol-4-yl)-2-oxopropyl phosphate  (cytosol)
   Genes: JX_bin_15_GM000741
Subsystem: Amino acids and related molecules

1. IPDPUDCT
   Geranylgeranyl diphosphate + 7 Isopentenyl diphosphate + H+ → 7 Diphosphate + Undecaprenyl diphosphate  (cytosol)
Subsystem: Polyprenyl Metabolism

1. Ketol-acid reductoisomerase
   (S)-2-Aceto-2-hydroxybutanoate → (R)-3-Hydroxy-3-methyl-2-oxopentanoate  (cytosol)
   Genes: JX_bin_15_GM000378
2. Ketol-acid reductoisomerase, (R)-2,3-Dihydroxy-3-methylpentanoate forming
   (R)-3-Hydroxy-3-methyl-2-oxopentanoate + H+ + NADPH → (R)-2,3-Dihydroxy-3-methylpentanoate + NADP+  (cytosol)
   Genes: JX_bin_15_GM000378
Subsystem: Amino acid metabolism: Valine, Leucine and Isoleucine biosynthesis

1. B-ketoacyl synthetase (n-C18:1)
   Acetyl-CoA + 22 H+ + 8 Malonyl CoA + 15 NADPH → 8 CO2 + 9 CoA + 7 H2O + 15 NADP+ + Octadecenoate (n-C18:1)  (cytosol)
   Genes: JX_bin_15_GM000413 and JX_bin_15_GM000414
Subsystem: Fatty acid synthesis

1. B-ketoacyl synthetase (palmitate, n-C16:0), EC 2.3.1.41, 2.3.1.85
   Acetyl-CoA + 20 H+ + 7 Malonyl CoA + 14 NADPH → 7 CO2 + 8 CoA + 6 H2O + Hexadecanoate (n-C16:0) + 14 NADP+  (cytosol)
   Genes: JX_bin_15_GM000413 or (JX_bin_15_GM000413 and JX_bin_15_GM000414)
Subsystem: Fatty acid elongation

1. MECDPDH4E
   2-C-methyl-D-erythritol 2,4-cyclodiphosphate + Reduced ferredoxin + H+ ⇌ Oxidized ferredoxin + 1-hydroxy-2-methyl-2-(E)-butenyl 4-diphosphate + H2O  (cytosol)
   Genes: JX_bin_15_GM000592
Subsystem: Terpenoid backbone biosynthesis

1. 2-C-methyl-D-erythritol 4-phosphate cytidylyltransferase
   2-C-methyl-D-erythritol 4-phosphate + CTP + H+ → 4-(cytidine 5'-diphospho)-2-C-methyl-D-erythritol + Diphosphate  (cytosol)
   Genes: JX_bin_15_GM001365
Subsystem: Cofactor and Prosthetic Group Biosynthesis, Terpenoid backbone biosynthesis

1. METRR
   L-Methionine ⇌ D-Methionine  (cytosol)
   Genes: JX_bin_15_GM000533
Subsystem: Cysteine and methionine metabolism

1. Methylglyoxal synthase, EC 4.2.3.3
   Dihydroxyacetone phosphate → Methylglyoxal + Phosphate  (cytosol)
   Genes: none (spontaneous)
Subsystem: Methylglyoxal Metabolism

1. NAPRTase (rev), EC 2.4.2.11
   H+ + Nicotinate + 5-Phospho-alpha-D-ribose 1-diphosphate ⇌ Nicotinate D-ribonucleotide + Diphosphate  (cytosol)
   Genes: JX_bin_15_GM000524
2. L-aspartate oxidase, EC 1.4.1.21
   L-Aspartate + NAD+ → 2 H+ + Iminoaspartate + NADH  (cytosol)
Subsystem: Nicotinate and nicotinamide metabolism

1. Nitrite transport, extracellular
   Nitrite [cytosol] ⇌ Nitrite [extracellular space]
2. Cation Diffusion Facilitator (Cdf) Tcdb:2.A.4.2.3
   Zinc [extracellular space] → Zinc [cytosol]
   Genes: JX_bin_15_GM000423
Subsystem: Channel-type facilitator

1. Nucleoside-triphosphatase (ATP), EC 3.6.1.15, 3.6.1.3, 3.6.1.5, 3.6.1.8, 3.6.3.1, 3.6.3.10, 3.6.3.11, 3.6.3.12, 3.6.3.14, 3.6.3.15, 3.6.3.16, 3.6.3.17, 3.6.3.18, 3.6.3.19, 3.6.3.2, 3.6.3.20, 3.6.3.21, 3.6.3.22, 3.6.3.23, 3.6.3.24, 3.6.3.25, 3.6.3.26, 3.6.3.27, 3.6.3.28, 3.6.3.29, 3.6.3.3, 3.6.3.30, 3.6.3.31, 3.6.3.32, 3.6.3.33, 3.6.3.34, 3.6.3.35, 3.6.3.36, 3.6.3.37, 3.6.3.38, 3.6.3.39, 3.6.3.4, 3.6.3.40, 3.6.3.41, 3.6.3.42, 3.6.3.43, 3.6.3.44, 3.6.3.46, 3.6.3.47, 3.6.3.48, 3.6.3.49, 3.6.3.5, 3.6.3.50, 3.6.3.51, 3.6.3.52, 3.6.3.53, 3.6.3.54, 3.6.3.6, 3.6.3.7, 3.6.3.8, 3.6.3.9, 3.6.4.1, 3.6.4.10, 3.6.4.11, 3.6.4.12, 3.6.4.13, 3.6.4.2, 3.6.4.3, 3.6.4.4, 3.6.4.5, 3.6.4.6, 3.6.4.7, 3.6.4.8, 3.6.4.9
   ATP + H2O → ADP + H+ + Phosphate  (cytosol)
   Genes: JX_bin_15_GM001324
2. ATP maintenance requirement, EC 3.6.1.15, 3.6.1.3, 3.6.1.5
   ATP + H2O → ADP + H+ + Phosphate  (cytosol)
Subsystem: Biomass and maintenance functions

1. OXACOAL, EC 6.2.1.8
   ATP + CoA + Oxalate ⇌ AMP + Oxalyl-CoA + Diphosphate  (cytosol)
Subsystem: Glyoxylate Metabolism

1. Pyruvate carboxylase, EC 6.4.1.1
   ATP + Bicarbonate + Pyruvate → ADP + H+ + Oxaloacetate + Phosphate  (cytosol)
   Genes: JX_bin_15_GM000397 or JX_bin_15_GM000586
2. Pyruvate dehydrogenase (dihydrolipoamide dehydrogenase) reversible, EC 1.8.1.4
   Dihydrolipoamide + NAD+ → H+ + Lipoamide + NADH  (cytosol)
   Genes: JX_bin_15_GM000224 or JX_bin_15_GM000989
Subsystem: TCA cycle

1. Pyruvate dehydrogenase (lipoamide), EC 1.2.4.1
   H+ + Lipoamide + Pyruvate → S-Acetyldihydrolipoamide + CO2  (cytosol)
2. Pyruvate dehydrogenase (dihydrolipoamide) reversible, EC 2.3.1.12, 2.3.1.168
   S-Acetyldihydrolipoamide + CoA ⇌ Acetyl-CoA + Dihydrolipoamide  (cytosol)
   Genes: JX_bin_15_GM000990
Subsystem: Gluconeogenesis

1. 4'-Phosphopantothenate:L-cysteine ligase, EC 6.3.2.5
   D-4'-Phosphopantothenate + ATP + L-Cysteine → N-((R)-4-Phosphopantothenoyl)-L-cysteine + AMP + H+ + Diphosphate  (cytosol)
   Genes: JX_bin_15_GM000589
Subsystem: CoA Biosynthesis

1. Thiamin phosphatase, EC 3.1.3.2
   H2O + Thiamin monophosphate → Phosphate + Thiamin  (cytosol)
2. Thiaminase, EC 3.5.99.2
   H2O + Thiamin → 4-Amino-5-hydroxymethyl-2-methylpyrimidine + 4-Methyl-5-(2-hydroxyethyl)-thiazole + H+  (cytosol)
Subsystem: Thiamine metabolism

1. TMDSf, EC 2.1.1.45
   DUMP + Reduced FMN + 5,10-Methylenetetrahydrofolate → DTMP + FMN C17H19N4O9P + 5,6,7,8-Tetrahydrofolate  (cytosol)
Subsystem: Nucleotide interconversion

1. UDP-N-acetylglucosamine 1-carboxyvinyltransferase
   Phosphoenolpyruvate + UDP-N-acetyl-D-glucosamine → Phosphate + UDP-N-acetyl-3-O-(1-carboxyvinyl)-D-glucosamine  (cytosol)
   Genes: JX_bin_15_GM000507
Subsystem: Cell Wall/Membrane/Envelope Metabolism

1. UAGHD
   H+ + NADH + UDP-N-acetyl-3-O-(1-carboxyvinyl)-D-glucosamine → NAD+ + UDP-N-acetylmuramate  (cytosol)
   Genes: JX_bin_15_GM001037
Subsystem: Amino sugar and nucleotide sugar metabolism

1. Phosphoribosylformylglycinamidine cyclo-ligase, EC 6.3.3.1
   ATP + 2-(Formamido)-N1-(5-phospho-D-ribosyl)acetamidine → ADP + 5-amino-1-(5-phospho-D-ribosyl)imidazole + Phosphate  (cytosol)
Subsystem: Purine metabolism (De novo)

1. Dimethylbenzimidazole-riboflavin conversion
   5,6-Dimethylbenzimidazole + H2O + Ammonium + Nicotinate D-ribonucleotide + 3 O2 → 3 Formate + 5 H+ + Phosphate + Riboflavin C17H20N4O6  (cytosol)
Subsystem: Riboflavin metabolism

1. 4 hydroxy benzyl alcohol dehydrogenase
   4-Hydroxy-benzyl alcohol + NAD+ ⇌ 4-Hydroxybenzaldehyde + H+ + NADH  (cytosol)
Subsystem: Cofactor and Prosthetic Group Biosynthesis, Thiamine Metabolism